165 (SBRG/bigg_models): Valine, Leucine, and Isoleucine Metabolism
Organism: an organism or community that the file does not name
15 reactions and 14 genes.

1. Acetolactate synthase, EC 2.2.1.6
   2 Pyruvate + H+ => CO2 + (S)-2-Acetolactate  (cytosol)
   Genes: (SSON_3624 and SSON_3625) or (SSON_0084 and SSON_0085)

2. Ketol-acid reductoisomerase (2,3-dihydroxy-3-methylbutanoate), EC 1.1.1.383, 1.1.1.86
   NADP+ + (R)-2,3-Dihydroxy-3-methylbutanoate <=> NADPH + (S)-2-Acetolactate + H+  (cytosol)
   Genes: SSON_3945

3. Dihydroxy-acid dehydratase (2,3-dihydroxy-3-methylbutanoate), EC 4.2.1.9
   (R)-2,3-Dihydroxy-3-methylbutanoate => H2O + 3-Methyl-2-oxobutanoate  (cytosol)
   Genes: SSON_3942

4. 2-isopropylmalate synthase, EC 2.3.3.13
   3-Methyl-2-oxobutanoate + Acetyl-CoA + H2O => H+ + CoA + 3-Carboxy-3-hydroxy-4-methylpentanoate  (cytosol)
   Genes: SSON_0081

5. 2-isopropylmalate hydratase, EC 4.2.1.33
   2-Isopropylmaleate + H2O <=> 3-Carboxy-3-hydroxy-4-methylpentanoate  (cytosol)
   Genes: SSON_0078 and SSON_0079

6. Valine transaminase, EC 2.6.1.42, 2.6.1.6
   2-Oxoglutarate + L-Valine <=> 3-Methyl-2-oxobutanoate + L-Glutamate  (cytosol)
   Genes: SSON_3941

7. Isoleucine transaminase, EC 2.6.1.42
   L-Isoleucine + 2-Oxoglutarate <=> (S)-3-Methyl-2-oxopentanoate + L-Glutamate  (cytosol)
   Genes: SSON_3941

8. Leucine transaminase (irreversible), EC 2.6.1.42, 2.6.1.6, 2.6.1.67
   L-Glutamate + 4-Methyl-2-oxopentanoate => 2-Oxoglutarate + L-Leucine  (cytosol)
   Genes: SSON_3941 or SSON_4234

9. 3-isopropylmalate dehydrogenase, EC 1.1.1.85
   3-Carboxy-2-hydroxy-4-methylpentanoate + NAD+ => NADH + H+ + 3-Carboxy-4-methyl-2-oxopentanoate  (cytosol)
   Genes: SSON_0080

10. 2-Oxo-4-methyl-3-carboxypentanoate decarboxylation, EC 1.1.1.85
   3-Carboxy-4-methyl-2-oxopentanoate + H+ => CO2 + 4-Methyl-2-oxopentanoate  (cytosol)
   Genes: none (spontaneous)

11. 3-isopropylmalate dehydratase, EC 4.2.1.33
   3-Carboxy-2-hydroxy-4-methylpentanoate <=> H2O + 2-Isopropylmaleate  (cytosol)
   Genes: SSON_0078 and SSON_0079

12. L-threonine deaminase, EC 4.3.1.19
   L-Threonine => Ammonium + 2-Oxobutanoate  (cytosol)
   Genes: SSON_3274 or SSON_3943

13. 2-aceto-2-hydroxybutanoate synthase, EC 2.2.1.6
   Pyruvate + 2-Oxobutanoate + H+ => CO2 + (S)-2-Aceto-2-hydroxybutanoate  (cytosol)
   Genes: (SSON_3624 and SSON_3625) or (SSON_0084 and SSON_0085)

14. Ketol-acid reductoisomerase (2-Acetolactate), EC 1.1.1.86
   NADPH + H+ + (S)-2-Aceto-2-hydroxybutanoate <=> NADP+ + (R)-2,3-Dihydroxy-3-methylpentanoate  (cytosol)
   Genes: SSON_3945

15. Dihydroxy-acid dehydratase (2,3-dihydroxy-3-methylpentanoate), EC 4.2.1.9
   (R)-2,3-Dihydroxy-3-methylpentanoate => H2O + (S)-3-Methyl-2-oxopentanoate  (cytosol)
   Genes: SSON_3942